modelKMX_PHO (edkerk/pcSecYeastSpecies): Reactions with no subsystem (part 71 of 106)
Organism: an organism or community that the file does not name
17128 reactions and 738 genes.

15003. r_KLMA_20568_peptide_translation
   639 ATP + 1278 H2O + 639 GTP + 20 Val-tRNA(Val) + 29 Ile-tRNA(Ile) + 23 Leu-tRNA(Leu) + 7 Met-tRNA(Met) + Cys-tRNA(Cys) + 5 His-tRNA(His) + 6 Tyr-tRNA(Tyr) + 35 Ala-tRNA(Ala) + 7 Asn-tRNA(Asn) + 15 Gln-tRNA(Gln) + 35 Gly-tRNA(Gly) + 20 Lys-tRNA(Lys) + 13 Phe-tRNA(Phe) + 19 Pro-tRNA(Pro) + 17 Ser-tRNA(Ser) + 27 Thr-tRNA(Thr) + 10 Asp-tRNA(Asp) + 11 s_0428 + 19 s_0748 → 1278 H+ + 639 ADP + 1278 phosphate + 639 GDP + 20 tRNA(Val), cytoplasmic + 29 tRNA(Ile), cytoplasmic + 23 tRNA(Leu), cytoplasmic + 7 tRNA(Met), cytoplasmic + tRNA(Cys), cytoplasmic + 5 tRNA(His), cytoplasmic + 6 tRNA(Tyr), cytoplasmic + 35 tRNA(Ala), cytoplasmic + 7 tRNA(Asn), cytoplasmic + 15 tRNA(Gln), cytoplasmic + 35 tRNA(Gly), cytoplasmic + 20 tRNA(Lys), cytoplasmic + 13 tRNA(Phe), cytoplasmic + 19 tRNA(Pro), cytoplasmic + 17 tRNA(Ser), cytoplasmic + 27 tRNA(Thr), cytoplasmic + 10 tRNA(Asp), cytoplasmic + KLMA 20568 peptide + 11 s_1583 + 19 s_1591  (cytoplasm)

15004. r_KLMA_20575_peptide_translation
   739 ATP + 1478 H2O + 739 GTP + 34 Val-tRNA(Val) + 23 Ile-tRNA(Ile) + 35 Leu-tRNA(Leu) + Trp-tRNA(Trp) + 5 Met-tRNA(Met) + 3 Cys-tRNA(Cys) + 7 His-tRNA(His) + 9 Tyr-tRNA(Tyr) + 31 Ala-tRNA(Ala) + 18 Asn-tRNA(Asn) + 11 Gln-tRNA(Gln) + 28 Gly-tRNA(Gly) + 24 Lys-tRNA(Lys) + 13 Phe-tRNA(Phe) + 19 Pro-tRNA(Pro) + 31 Ser-tRNA(Ser) + 27 Thr-tRNA(Thr) + 15 Asp-tRNA(Asp) + 14 s_0428 + 21 s_0748 → 1478 H+ + 739 ADP + 1478 phosphate + 739 GDP + 34 tRNA(Val), cytoplasmic + 23 tRNA(Ile), cytoplasmic + 35 tRNA(Leu), cytoplasmic + tRNA(Trp), cytoplasmic + 5 tRNA(Met), cytoplasmic + 3 tRNA(Cys), cytoplasmic + 7 tRNA(His), cytoplasmic + 9 tRNA(Tyr), cytoplasmic + 31 tRNA(Ala), cytoplasmic + 18 tRNA(Asn), cytoplasmic + 11 tRNA(Gln), cytoplasmic + 28 tRNA(Gly), cytoplasmic + 24 tRNA(Lys), cytoplasmic + 13 tRNA(Phe), cytoplasmic + 19 tRNA(Pro), cytoplasmic + 31 tRNA(Ser), cytoplasmic + 27 tRNA(Thr), cytoplasmic + 15 tRNA(Asp), cytoplasmic + KLMA 20575 peptide + 14 s_1583 + 21 s_1591  (cytoplasm)

15005. r_KLMA_20580_peptide_translation
   1173 ATP + 2346 H2O + 1173 GTP + 57 Val-tRNA(Val) + 36 Ile-tRNA(Ile) + 77 Leu-tRNA(Leu) + 10 Trp-tRNA(Trp) + 20 Met-tRNA(Met) + 8 Cys-tRNA(Cys) + 7 His-tRNA(His) + 24 Tyr-tRNA(Tyr) + 45 Ala-tRNA(Ala) + 25 Asn-tRNA(Asn) + 14 Gln-tRNA(Gln) + 40 Gly-tRNA(Gly) + 13 Lys-tRNA(Lys) + 22 Phe-tRNA(Phe) + 25 Pro-tRNA(Pro) + 55 Ser-tRNA(Ser) + 38 Thr-tRNA(Thr) + 20 Asp-tRNA(Asp) + 30 s_0428 + 20 s_0748 → 2346 H+ + 1173 ADP + 2346 phosphate + 1173 GDP + 57 tRNA(Val), cytoplasmic + 36 tRNA(Ile), cytoplasmic + 77 tRNA(Leu), cytoplasmic + 10 tRNA(Trp), cytoplasmic + 20 tRNA(Met), cytoplasmic + 8 tRNA(Cys), cytoplasmic + 7 tRNA(His), cytoplasmic + 24 tRNA(Tyr), cytoplasmic + 45 tRNA(Ala), cytoplasmic + 25 tRNA(Asn), cytoplasmic + 14 tRNA(Gln), cytoplasmic + 40 tRNA(Gly), cytoplasmic + 13 tRNA(Lys), cytoplasmic + 22 tRNA(Phe), cytoplasmic + 25 tRNA(Pro), cytoplasmic + 55 tRNA(Ser), cytoplasmic + 38 tRNA(Thr), cytoplasmic + 20 tRNA(Asp), cytoplasmic + KLMA 20580 peptide + 30 s_1583 + 20 s_1591  (cytoplasm)

15006. r_KLMA_20586_peptide_translation
   605 ATP + 1210 H2O + 605 GTP + 13 Val-tRNA(Val) + 12 Ile-tRNA(Ile) + 33 Leu-tRNA(Leu) + 8 Trp-tRNA(Trp) + 13 Met-tRNA(Met) + 9 Cys-tRNA(Cys) + 4 His-tRNA(His) + 13 Tyr-tRNA(Tyr) + 19 Ala-tRNA(Ala) + 15 Asn-tRNA(Asn) + 7 Gln-tRNA(Gln) + 27 Gly-tRNA(Gly) + 17 Lys-tRNA(Lys) + 19 Phe-tRNA(Phe) + 11 Pro-tRNA(Pro) + 21 Ser-tRNA(Ser) + 22 Thr-tRNA(Thr) + 13 Asp-tRNA(Asp) + 9 s_0428 + 17 s_0748 → 1210 H+ + 605 ADP + 1210 phosphate + 605 GDP + 13 tRNA(Val), cytoplasmic + 12 tRNA(Ile), cytoplasmic + 33 tRNA(Leu), cytoplasmic + 8 tRNA(Trp), cytoplasmic + 13 tRNA(Met), cytoplasmic + 9 tRNA(Cys), cytoplasmic + 4 tRNA(His), cytoplasmic + 13 tRNA(Tyr), cytoplasmic + 19 tRNA(Ala), cytoplasmic + 15 tRNA(Asn), cytoplasmic + 7 tRNA(Gln), cytoplasmic + 27 tRNA(Gly), cytoplasmic + 17 tRNA(Lys), cytoplasmic + 19 tRNA(Phe), cytoplasmic + 11 tRNA(Pro), cytoplasmic + 21 tRNA(Ser), cytoplasmic + 22 tRNA(Thr), cytoplasmic + 13 tRNA(Asp), cytoplasmic + KLMA 20586 peptide + 9 s_1583 + 17 s_1591  (cytoplasm)

15007. r_KLMA_20587_peptide_translation
   543 ATP + 1086 H2O + 543 GTP + 15 Val-tRNA(Val) + 12 Ile-tRNA(Ile) + 30 Leu-tRNA(Leu) + 4 Trp-tRNA(Trp) + 9 Met-tRNA(Met) + 7 Cys-tRNA(Cys) + 7 His-tRNA(His) + 11 Tyr-tRNA(Tyr) + 18 Ala-tRNA(Ala) + 16 Asn-tRNA(Asn) + 6 Gln-tRNA(Gln) + 27 Gly-tRNA(Gly) + 7 Lys-tRNA(Lys) + 26 Phe-tRNA(Phe) + 13 Pro-tRNA(Pro) + 18 Ser-tRNA(Ser) + 22 Thr-tRNA(Thr) + 9 Asp-tRNA(Asp) + 6 s_0428 + 8 s_0748 → 1086 H+ + 543 ADP + 1086 phosphate + 543 GDP + 15 tRNA(Val), cytoplasmic + 12 tRNA(Ile), cytoplasmic + 30 tRNA(Leu), cytoplasmic + 4 tRNA(Trp), cytoplasmic + 9 tRNA(Met), cytoplasmic + 7 tRNA(Cys), cytoplasmic + 7 tRNA(His), cytoplasmic + 11 tRNA(Tyr), cytoplasmic + 18 tRNA(Ala), cytoplasmic + 16 tRNA(Asn), cytoplasmic + 6 tRNA(Gln), cytoplasmic + 27 tRNA(Gly), cytoplasmic + 7 tRNA(Lys), cytoplasmic + 26 tRNA(Phe), cytoplasmic + 13 tRNA(Pro), cytoplasmic + 18 tRNA(Ser), cytoplasmic + 22 tRNA(Thr), cytoplasmic + 9 tRNA(Asp), cytoplasmic + KLMA 20587 peptide + 6 s_1583 + 8 s_1591  (cytoplasm)

15008. r_KLMA_20592_peptide_translation
   703 ATP + 1406 H2O + 703 GTP + 24 Val-tRNA(Val) + 25 Ile-tRNA(Ile) + 39 Leu-tRNA(Leu) + 7 Trp-tRNA(Trp) + 13 Met-tRNA(Met) + Cys-tRNA(Cys) + 5 His-tRNA(His) + 15 Tyr-tRNA(Tyr) + 30 Ala-tRNA(Ala) + 18 Asn-tRNA(Asn) + 10 Gln-tRNA(Gln) + 22 Gly-tRNA(Gly) + 34 Lys-tRNA(Lys) + 10 Phe-tRNA(Phe) + 10 Pro-tRNA(Pro) + 27 Ser-tRNA(Ser) + 30 Thr-tRNA(Thr) + 6 Asp-tRNA(Asp) + 7 s_0428 + 18 s_0748 → 1406 H+ + 703 ADP + 1406 phosphate + 703 GDP + 24 tRNA(Val), cytoplasmic + 25 tRNA(Ile), cytoplasmic + 39 tRNA(Leu), cytoplasmic + 7 tRNA(Trp), cytoplasmic + 13 tRNA(Met), cytoplasmic + tRNA(Cys), cytoplasmic + 5 tRNA(His), cytoplasmic + 15 tRNA(Tyr), cytoplasmic + 30 tRNA(Ala), cytoplasmic + 18 tRNA(Asn), cytoplasmic + 10 tRNA(Gln), cytoplasmic + 22 tRNA(Gly), cytoplasmic + 34 tRNA(Lys), cytoplasmic + 10 tRNA(Phe), cytoplasmic + 10 tRNA(Pro), cytoplasmic + 27 tRNA(Ser), cytoplasmic + 30 tRNA(Thr), cytoplasmic + 6 tRNA(Asp), cytoplasmic + KLMA 20592 peptide + 7 s_1583 + 18 s_1591  (cytoplasm)

15009. r_KLMA_20597_peptide_translation
   1263 ATP + 2526 H2O + 1263 GTP + 52 Val-tRNA(Val) + 41 Ile-tRNA(Ile) + 50 Leu-tRNA(Leu) + 5 Trp-tRNA(Trp) + 19 Met-tRNA(Met) + 7 Cys-tRNA(Cys) + 13 His-tRNA(His) + 27 Tyr-tRNA(Tyr) + 41 Ala-tRNA(Ala) + 39 Asn-tRNA(Asn) + 12 Gln-tRNA(Gln) + 37 Gly-tRNA(Gly) + 48 Lys-tRNA(Lys) + 31 Phe-tRNA(Phe) + 30 Pro-tRNA(Pro) + 46 Ser-tRNA(Ser) + 29 Thr-tRNA(Thr) + 39 Asp-tRNA(Asp) + 19 s_0428 + 46 s_0748 → 2526 H+ + 1263 ADP + 2526 phosphate + 1263 GDP + 52 tRNA(Val), cytoplasmic + 41 tRNA(Ile), cytoplasmic + 50 tRNA(Leu), cytoplasmic + 5 tRNA(Trp), cytoplasmic + 19 tRNA(Met), cytoplasmic + 7 tRNA(Cys), cytoplasmic + 13 tRNA(His), cytoplasmic + 27 tRNA(Tyr), cytoplasmic + 41 tRNA(Ala), cytoplasmic + 39 tRNA(Asn), cytoplasmic + 12 tRNA(Gln), cytoplasmic + 37 tRNA(Gly), cytoplasmic + 48 tRNA(Lys), cytoplasmic + 31 tRNA(Phe), cytoplasmic + 30 tRNA(Pro), cytoplasmic + 46 tRNA(Ser), cytoplasmic + 29 tRNA(Thr), cytoplasmic + 39 tRNA(Asp), cytoplasmic + KLMA 20597 peptide + 19 s_1583 + 46 s_1591  (cytoplasm)

15010. r_KLMA_20598_peptide_translation
   1141 ATP + 2282 H2O + 1141 GTP + 47 Val-tRNA(Val) + 45 Ile-tRNA(Ile) + 45 Leu-tRNA(Leu) + Trp-tRNA(Trp) + 19 Met-tRNA(Met) + 8 Cys-tRNA(Cys) + 14 His-tRNA(His) + 18 Tyr-tRNA(Tyr) + 49 Ala-tRNA(Ala) + 30 Asn-tRNA(Asn) + 17 Gln-tRNA(Gln) + 35 Gly-tRNA(Gly) + 40 Lys-tRNA(Lys) + 17 Phe-tRNA(Phe) + 31 Pro-tRNA(Pro) + 45 Ser-tRNA(Ser) + 25 Thr-tRNA(Thr) + 24 Asp-tRNA(Asp) + 20 s_0428 + 40 s_0748 → 2282 H+ + 1141 ADP + 2282 phosphate + 1141 GDP + 47 tRNA(Val), cytoplasmic + 45 tRNA(Ile), cytoplasmic + 45 tRNA(Leu), cytoplasmic + tRNA(Trp), cytoplasmic + 19 tRNA(Met), cytoplasmic + 8 tRNA(Cys), cytoplasmic + 14 tRNA(His), cytoplasmic + 18 tRNA(Tyr), cytoplasmic + 49 tRNA(Ala), cytoplasmic + 30 tRNA(Asn), cytoplasmic + 17 tRNA(Gln), cytoplasmic + 35 tRNA(Gly), cytoplasmic + 40 tRNA(Lys), cytoplasmic + 17 tRNA(Phe), cytoplasmic + 31 tRNA(Pro), cytoplasmic + 45 tRNA(Ser), cytoplasmic + 25 tRNA(Thr), cytoplasmic + 24 tRNA(Asp), cytoplasmic + KLMA 20598 peptide + 20 s_1583 + 40 s_1591  (cytoplasm)

15011. r_KLMA_20600_peptide_translation
   1095 ATP + 2190 H2O + 1095 GTP + 34 Val-tRNA(Val) + 46 Ile-tRNA(Ile) + 50 Leu-tRNA(Leu) + 14 Trp-tRNA(Trp) + 18 Met-tRNA(Met) + 14 Cys-tRNA(Cys) + 13 His-tRNA(His) + 17 Tyr-tRNA(Tyr) + 30 Ala-tRNA(Ala) + 27 Asn-tRNA(Asn) + 13 Gln-tRNA(Gln) + 29 Gly-tRNA(Gly) + 31 Lys-tRNA(Lys) + 24 Phe-tRNA(Phe) + 27 Pro-tRNA(Pro) + 36 Ser-tRNA(Ser) + 32 Thr-tRNA(Thr) + 27 Asp-tRNA(Asp) + 32 s_0428 + 33 s_0748 → 2190 H+ + 1095 ADP + 2190 phosphate + 1095 GDP + 34 tRNA(Val), cytoplasmic + 46 tRNA(Ile), cytoplasmic + 50 tRNA(Leu), cytoplasmic + 14 tRNA(Trp), cytoplasmic + 18 tRNA(Met), cytoplasmic + 14 tRNA(Cys), cytoplasmic + 13 tRNA(His), cytoplasmic + 17 tRNA(Tyr), cytoplasmic + 30 tRNA(Ala), cytoplasmic + 27 tRNA(Asn), cytoplasmic + 13 tRNA(Gln), cytoplasmic + 29 tRNA(Gly), cytoplasmic + 31 tRNA(Lys), cytoplasmic + 24 tRNA(Phe), cytoplasmic + 27 tRNA(Pro), cytoplasmic + 36 tRNA(Ser), cytoplasmic + 32 tRNA(Thr), cytoplasmic + 27 tRNA(Asp), cytoplasmic + KLMA 20600 peptide + 32 s_1583 + 33 s_1591  (cytoplasm)

15012. r_KLMA_20604_peptide_translation
   485 ATP + 970 H2O + 485 GTP + 19 Val-tRNA(Val) + 9 Ile-tRNA(Ile) + 22 Leu-tRNA(Leu) + 4 Trp-tRNA(Trp) + 6 Met-tRNA(Met) + 2 Cys-tRNA(Cys) + 6 His-tRNA(His) + 10 Tyr-tRNA(Tyr) + 19 Ala-tRNA(Ala) + 14 Asn-tRNA(Asn) + 8 Gln-tRNA(Gln) + 14 Gly-tRNA(Gly) + 23 Lys-tRNA(Lys) + 17 Phe-tRNA(Phe) + 9 Pro-tRNA(Pro) + 14 Ser-tRNA(Ser) + 7 Thr-tRNA(Thr) + 12 Asp-tRNA(Asp) + 6 s_0428 + 21 s_0748 → 970 H+ + 485 ADP + 970 phosphate + 485 GDP + 19 tRNA(Val), cytoplasmic + 9 tRNA(Ile), cytoplasmic + 22 tRNA(Leu), cytoplasmic + 4 tRNA(Trp), cytoplasmic + 6 tRNA(Met), cytoplasmic + 2 tRNA(Cys), cytoplasmic + 6 tRNA(His), cytoplasmic + 10 tRNA(Tyr), cytoplasmic + 19 tRNA(Ala), cytoplasmic + 14 tRNA(Asn), cytoplasmic + 8 tRNA(Gln), cytoplasmic + 14 tRNA(Gly), cytoplasmic + 23 tRNA(Lys), cytoplasmic + 17 tRNA(Phe), cytoplasmic + 9 tRNA(Pro), cytoplasmic + 14 tRNA(Ser), cytoplasmic + 7 tRNA(Thr), cytoplasmic + 12 tRNA(Asp), cytoplasmic + KLMA 20604 peptide + 6 s_1583 + 21 s_1591  (cytoplasm)

15013. r_KLMA_20608_peptide_translation
   567 ATP + 1134 H2O + 567 GTP + 17 Val-tRNA(Val) + 16 Ile-tRNA(Ile) + 32 Leu-tRNA(Leu) + 4 Trp-tRNA(Trp) + 9 Met-tRNA(Met) + 2 Cys-tRNA(Cys) + 14 His-tRNA(His) + 9 Tyr-tRNA(Tyr) + 23 Ala-tRNA(Ala) + 14 Asn-tRNA(Asn) + 13 Gln-tRNA(Gln) + 13 Gly-tRNA(Gly) + 18 Lys-tRNA(Lys) + 8 Phe-tRNA(Phe) + 16 Pro-tRNA(Pro) + 15 Ser-tRNA(Ser) + 15 Thr-tRNA(Thr) + 11 Asp-tRNA(Asp) + 14 s_0428 + 20 s_0748 → 1134 H+ + 567 ADP + 1134 phosphate + 567 GDP + 17 tRNA(Val), cytoplasmic + 16 tRNA(Ile), cytoplasmic + 32 tRNA(Leu), cytoplasmic + 4 tRNA(Trp), cytoplasmic + 9 tRNA(Met), cytoplasmic + 2 tRNA(Cys), cytoplasmic + 14 tRNA(His), cytoplasmic + 9 tRNA(Tyr), cytoplasmic + 23 tRNA(Ala), cytoplasmic + 14 tRNA(Asn), cytoplasmic + 13 tRNA(Gln), cytoplasmic + 13 tRNA(Gly), cytoplasmic + 18 tRNA(Lys), cytoplasmic + 8 tRNA(Phe), cytoplasmic + 16 tRNA(Pro), cytoplasmic + 15 tRNA(Ser), cytoplasmic + 15 tRNA(Thr), cytoplasmic + 11 tRNA(Asp), cytoplasmic + KLMA 20608 peptide + 14 s_1583 + 20 s_1591  (cytoplasm)

15014. r_KLMA_20612_peptide_translation
   963 ATP + 1926 H2O + 963 GTP + 25 Val-tRNA(Val) + 31 Ile-tRNA(Ile) + 27 Leu-tRNA(Leu) + 11 Trp-tRNA(Trp) + 18 Met-tRNA(Met) + 5 Cys-tRNA(Cys) + 12 His-tRNA(His) + 25 Tyr-tRNA(Tyr) + 25 Ala-tRNA(Ala) + 29 Asn-tRNA(Asn) + 9 Gln-tRNA(Gln) + 31 Gly-tRNA(Gly) + 41 Lys-tRNA(Lys) + 27 Phe-tRNA(Phe) + 24 Pro-tRNA(Pro) + 38 Ser-tRNA(Ser) + 23 Thr-tRNA(Thr) + 33 Asp-tRNA(Asp) + 17 s_0428 + 30 s_0748 → 1926 H+ + 963 ADP + 1926 phosphate + 963 GDP + 25 tRNA(Val), cytoplasmic + 31 tRNA(Ile), cytoplasmic + 27 tRNA(Leu), cytoplasmic + 11 tRNA(Trp), cytoplasmic + 18 tRNA(Met), cytoplasmic + 5 tRNA(Cys), cytoplasmic + 12 tRNA(His), cytoplasmic + 25 tRNA(Tyr), cytoplasmic + 25 tRNA(Ala), cytoplasmic + 29 tRNA(Asn), cytoplasmic + 9 tRNA(Gln), cytoplasmic + 31 tRNA(Gly), cytoplasmic + 41 tRNA(Lys), cytoplasmic + 27 tRNA(Phe), cytoplasmic + 24 tRNA(Pro), cytoplasmic + 38 tRNA(Ser), cytoplasmic + 23 tRNA(Thr), cytoplasmic + 33 tRNA(Asp), cytoplasmic + KLMA 20612 peptide + 17 s_1583 + 30 s_1591  (cytoplasm)

15015. r_KLMA_20619_peptide_translation
   619 ATP + 1238 H2O + 619 GTP + 21 Val-tRNA(Val) + 22 Ile-tRNA(Ile) + 29 Leu-tRNA(Leu) + 7 Trp-tRNA(Trp) + 5 Met-tRNA(Met) + Cys-tRNA(Cys) + 5 His-tRNA(His) + 12 Tyr-tRNA(Tyr) + 16 Ala-tRNA(Ala) + 17 Asn-tRNA(Asn) + 9 Gln-tRNA(Gln) + 24 Gly-tRNA(Gly) + 21 Lys-tRNA(Lys) + 10 Phe-tRNA(Phe) + 22 Pro-tRNA(Pro) + 17 Ser-tRNA(Ser) + 22 Thr-tRNA(Thr) + 15 Asp-tRNA(Asp) + 13 s_0428 + 21 s_0748 → 1238 H+ + 619 ADP + 1238 phosphate + 619 GDP + 21 tRNA(Val), cytoplasmic + 22 tRNA(Ile), cytoplasmic + 29 tRNA(Leu), cytoplasmic + 7 tRNA(Trp), cytoplasmic + 5 tRNA(Met), cytoplasmic + tRNA(Cys), cytoplasmic + 5 tRNA(His), cytoplasmic + 12 tRNA(Tyr), cytoplasmic + 16 tRNA(Ala), cytoplasmic + 17 tRNA(Asn), cytoplasmic + 9 tRNA(Gln), cytoplasmic + 24 tRNA(Gly), cytoplasmic + 21 tRNA(Lys), cytoplasmic + 10 tRNA(Phe), cytoplasmic + 22 tRNA(Pro), cytoplasmic + 17 tRNA(Ser), cytoplasmic + 22 tRNA(Thr), cytoplasmic + 15 tRNA(Asp), cytoplasmic + KLMA 20619 peptide + 13 s_1583 + 21 s_1591  (cytoplasm)

15016. r_KLMA_20626_peptide_translation
   299 ATP + 598 H2O + 299 GTP + 8 Val-tRNA(Val) + 13 Ile-tRNA(Ile) + 17 Leu-tRNA(Leu) + Trp-tRNA(Trp) + 8 Met-tRNA(Met) + 4 His-tRNA(His) + 6 Tyr-tRNA(Tyr) + 12 Ala-tRNA(Ala) + 5 Asn-tRNA(Asn) + 7 Gln-tRNA(Gln) + 9 Gly-tRNA(Gly) + 9 Lys-tRNA(Lys) + 2 Phe-tRNA(Phe) + 8 Pro-tRNA(Pro) + 9 Ser-tRNA(Ser) + 4 Thr-tRNA(Thr) + 7 Asp-tRNA(Asp) + 12 s_0428 + 8 s_0748 → 598 H+ + 299 ADP + 598 phosphate + 299 GDP + 8 tRNA(Val), cytoplasmic + 13 tRNA(Ile), cytoplasmic + 17 tRNA(Leu), cytoplasmic + tRNA(Trp), cytoplasmic + 8 tRNA(Met), cytoplasmic + 4 tRNA(His), cytoplasmic + 6 tRNA(Tyr), cytoplasmic + 12 tRNA(Ala), cytoplasmic + 5 tRNA(Asn), cytoplasmic + 7 tRNA(Gln), cytoplasmic + 9 tRNA(Gly), cytoplasmic + 9 tRNA(Lys), cytoplasmic + 2 tRNA(Phe), cytoplasmic + 8 tRNA(Pro), cytoplasmic + 9 tRNA(Ser), cytoplasmic + 4 tRNA(Thr), cytoplasmic + 7 tRNA(Asp), cytoplasmic + KLMA 20626 peptide + 12 s_1583 + 8 s_1591  (cytoplasm)

15017. r_KLMA_20629_peptide_translation
   333 ATP + 666 H2O + 333 GTP + 13 Val-tRNA(Val) + 14 Ile-tRNA(Ile) + 15 Leu-tRNA(Leu) + 2 Trp-tRNA(Trp) + 6 Met-tRNA(Met) + Cys-tRNA(Cys) + 5 His-tRNA(His) + 3 Tyr-tRNA(Tyr) + 14 Ala-tRNA(Ala) + 6 Asn-tRNA(Asn) + 6 Gln-tRNA(Gln) + 16 Gly-tRNA(Gly) + 12 Lys-tRNA(Lys) + 5 Phe-tRNA(Phe) + 6 Pro-tRNA(Pro) + 9 Ser-tRNA(Ser) + 7 Thr-tRNA(Thr) + 9 Asp-tRNA(Asp) + 5 s_0428 + 12 s_0748 → 666 H+ + 333 ADP + 666 phosphate + 333 GDP + 13 tRNA(Val), cytoplasmic + 14 tRNA(Ile), cytoplasmic + 15 tRNA(Leu), cytoplasmic + 2 tRNA(Trp), cytoplasmic + 6 tRNA(Met), cytoplasmic + tRNA(Cys), cytoplasmic + 5 tRNA(His), cytoplasmic + 3 tRNA(Tyr), cytoplasmic + 14 tRNA(Ala), cytoplasmic + 6 tRNA(Asn), cytoplasmic + 6 tRNA(Gln), cytoplasmic + 16 tRNA(Gly), cytoplasmic + 12 tRNA(Lys), cytoplasmic + 5 tRNA(Phe), cytoplasmic + 6 tRNA(Pro), cytoplasmic + 9 tRNA(Ser), cytoplasmic + 7 tRNA(Thr), cytoplasmic + 9 tRNA(Asp), cytoplasmic + KLMA 20629 peptide + 5 s_1583 + 12 s_1591  (cytoplasm)

15018. r_KLMA_20637_peptide_translation
   653 ATP + 1306 H2O + 653 GTP + 24 Val-tRNA(Val) + 22 Ile-tRNA(Ile) + 34 Leu-tRNA(Leu) + 2 Trp-tRNA(Trp) + 7 Met-tRNA(Met) + 11 Cys-tRNA(Cys) + 9 His-tRNA(His) + 13 Tyr-tRNA(Tyr) + 19 Ala-tRNA(Ala) + 10 Asn-tRNA(Asn) + 6 Gln-tRNA(Gln) + 28 Gly-tRNA(Gly) + 24 Lys-tRNA(Lys) + 7 Phe-tRNA(Phe) + 12 Pro-tRNA(Pro) + 32 Ser-tRNA(Ser) + 20 Thr-tRNA(Thr) + 17 Asp-tRNA(Asp) + 8 s_0428 + 21 s_0748 → 1306 H+ + 653 ADP + 1306 phosphate + 653 GDP + 24 tRNA(Val), cytoplasmic + 22 tRNA(Ile), cytoplasmic + 34 tRNA(Leu), cytoplasmic + 2 tRNA(Trp), cytoplasmic + 7 tRNA(Met), cytoplasmic + 11 tRNA(Cys), cytoplasmic + 9 tRNA(His), cytoplasmic + 13 tRNA(Tyr), cytoplasmic + 19 tRNA(Ala), cytoplasmic + 10 tRNA(Asn), cytoplasmic + 6 tRNA(Gln), cytoplasmic + 28 tRNA(Gly), cytoplasmic + 24 tRNA(Lys), cytoplasmic + 7 tRNA(Phe), cytoplasmic + 12 tRNA(Pro), cytoplasmic + 32 tRNA(Ser), cytoplasmic + 20 tRNA(Thr), cytoplasmic + 17 tRNA(Asp), cytoplasmic + KLMA 20637 peptide + 8 s_1583 + 21 s_1591  (cytoplasm)

15019. r_KLMA_20638_peptide_translation
   1145 ATP + 2290 H2O + 1145 GTP + 39 Val-tRNA(Val) + 36 Ile-tRNA(Ile) + 75 Leu-tRNA(Leu) + 10 Trp-tRNA(Trp) + 17 Met-tRNA(Met) + 9 Cys-tRNA(Cys) + 9 His-tRNA(His) + 18 Tyr-tRNA(Tyr) + 46 Ala-tRNA(Ala) + 22 Asn-tRNA(Asn) + 10 Gln-tRNA(Gln) + 49 Gly-tRNA(Gly) + 21 Lys-tRNA(Lys) + 37 Phe-tRNA(Phe) + 20 Pro-tRNA(Pro) + 48 Ser-tRNA(Ser) + 34 Thr-tRNA(Thr) + 15 Asp-tRNA(Asp) + 27 s_0428 + 30 s_0748 → 2290 H+ + 1145 ADP + 2290 phosphate + 1145 GDP + 39 tRNA(Val), cytoplasmic + 36 tRNA(Ile), cytoplasmic + 75 tRNA(Leu), cytoplasmic + 10 tRNA(Trp), cytoplasmic + 17 tRNA(Met), cytoplasmic + 9 tRNA(Cys), cytoplasmic + 9 tRNA(His), cytoplasmic + 18 tRNA(Tyr), cytoplasmic + 46 tRNA(Ala), cytoplasmic + 22 tRNA(Asn), cytoplasmic + 10 tRNA(Gln), cytoplasmic + 49 tRNA(Gly), cytoplasmic + 21 tRNA(Lys), cytoplasmic + 37 tRNA(Phe), cytoplasmic + 20 tRNA(Pro), cytoplasmic + 48 tRNA(Ser), cytoplasmic + 34 tRNA(Thr), cytoplasmic + 15 tRNA(Asp), cytoplasmic + KLMA 20638 peptide + 27 s_1583 + 30 s_1591  (cytoplasm)

15020. r_KLMA_20643_peptide_translation
   943 ATP + 1886 H2O + 943 GTP + 24 Val-tRNA(Val) + 32 Ile-tRNA(Ile) + 46 Leu-tRNA(Leu) + 4 Trp-tRNA(Trp) + 8 Met-tRNA(Met) + 6 Cys-tRNA(Cys) + 8 His-tRNA(His) + 17 Tyr-tRNA(Tyr) + 39 Ala-tRNA(Ala) + 29 Asn-tRNA(Asn) + 21 Gln-tRNA(Gln) + 31 Gly-tRNA(Gly) + 40 Lys-tRNA(Lys) + 20 Phe-tRNA(Phe) + 21 Pro-tRNA(Pro) + 36 Ser-tRNA(Ser) + 20 Thr-tRNA(Thr) + 22 Asp-tRNA(Asp) + 13 s_0428 + 34 s_0748 → 1886 H+ + 943 ADP + 1886 phosphate + 943 GDP + 24 tRNA(Val), cytoplasmic + 32 tRNA(Ile), cytoplasmic + 46 tRNA(Leu), cytoplasmic + 4 tRNA(Trp), cytoplasmic + 8 tRNA(Met), cytoplasmic + 6 tRNA(Cys), cytoplasmic + 8 tRNA(His), cytoplasmic + 17 tRNA(Tyr), cytoplasmic + 39 tRNA(Ala), cytoplasmic + 29 tRNA(Asn), cytoplasmic + 21 tRNA(Gln), cytoplasmic + 31 tRNA(Gly), cytoplasmic + 40 tRNA(Lys), cytoplasmic + 20 tRNA(Phe), cytoplasmic + 21 tRNA(Pro), cytoplasmic + 36 tRNA(Ser), cytoplasmic + 20 tRNA(Thr), cytoplasmic + 22 tRNA(Asp), cytoplasmic + KLMA 20643 peptide + 13 s_1583 + 34 s_1591  (cytoplasm)

15021. r_KLMA_20644_peptide_translation
   3137 ATP + 6274 H2O + 3137 GTP + 88 Val-tRNA(Val) + 113 Ile-tRNA(Ile) + 157 Leu-tRNA(Leu) + 20 Trp-tRNA(Trp) + 51 Met-tRNA(Met) + 20 Cys-tRNA(Cys) + 26 His-tRNA(His) + 58 Tyr-tRNA(Tyr) + 94 Ala-tRNA(Ala) + 94 Asn-tRNA(Asn) + 56 Gln-tRNA(Gln) + 75 Gly-tRNA(Gly) + 107 Lys-tRNA(Lys) + 62 Phe-tRNA(Phe) + 49 Pro-tRNA(Pro) + 124 Ser-tRNA(Ser) + 98 Thr-tRNA(Thr) + 95 Asp-tRNA(Asp) + 77 s_0428 + 104 s_0748 → 6274 H+ + 3137 ADP + 6274 phosphate + 3137 GDP + 88 tRNA(Val), cytoplasmic + 113 tRNA(Ile), cytoplasmic + 157 tRNA(Leu), cytoplasmic + 20 tRNA(Trp), cytoplasmic + 51 tRNA(Met), cytoplasmic + 20 tRNA(Cys), cytoplasmic + 26 tRNA(His), cytoplasmic + 58 tRNA(Tyr), cytoplasmic + 94 tRNA(Ala), cytoplasmic + 94 tRNA(Asn), cytoplasmic + 56 tRNA(Gln), cytoplasmic + 75 tRNA(Gly), cytoplasmic + 107 tRNA(Lys), cytoplasmic + 62 tRNA(Phe), cytoplasmic + 49 tRNA(Pro), cytoplasmic + 124 tRNA(Ser), cytoplasmic + 98 tRNA(Thr), cytoplasmic + 95 tRNA(Asp), cytoplasmic + KLMA 20644 peptide + 77 s_1583 + 104 s_1591  (cytoplasm)

15022. r_KLMA_20657_peptide_translation
   1669 ATP + 3338 H2O + 1669 GTP + 51 Val-tRNA(Val) + 56 Ile-tRNA(Ile) + 89 Leu-tRNA(Leu) + 17 Trp-tRNA(Trp) + 12 Met-tRNA(Met) + 6 Cys-tRNA(Cys) + 29 His-tRNA(His) + 38 Tyr-tRNA(Tyr) + 68 Ala-tRNA(Ala) + 25 Asn-tRNA(Asn) + 21 Gln-tRNA(Gln) + 53 Gly-tRNA(Gly) + 56 Lys-tRNA(Lys) + 51 Phe-tRNA(Phe) + 38 Pro-tRNA(Pro) + 64 Ser-tRNA(Ser) + 42 Thr-tRNA(Thr) + 44 Asp-tRNA(Asp) + 26 s_0428 + 48 s_0748 → 3338 H+ + 1669 ADP + 3338 phosphate + 1669 GDP + 51 tRNA(Val), cytoplasmic + 56 tRNA(Ile), cytoplasmic + 89 tRNA(Leu), cytoplasmic + 17 tRNA(Trp), cytoplasmic + 12 tRNA(Met), cytoplasmic + 6 tRNA(Cys), cytoplasmic + 29 tRNA(His), cytoplasmic + 38 tRNA(Tyr), cytoplasmic + 68 tRNA(Ala), cytoplasmic + 25 tRNA(Asn), cytoplasmic + 21 tRNA(Gln), cytoplasmic + 53 tRNA(Gly), cytoplasmic + 56 tRNA(Lys), cytoplasmic + 51 tRNA(Phe), cytoplasmic + 38 tRNA(Pro), cytoplasmic + 64 tRNA(Ser), cytoplasmic + 42 tRNA(Thr), cytoplasmic + 44 tRNA(Asp), cytoplasmic + KLMA 20657 peptide + 26 s_1583 + 48 s_1591  (cytoplasm)

15023. r_KLMA_20665_peptide_translation
   1051 ATP + 2102 H2O + 1051 GTP + 36 Val-tRNA(Val) + 35 Ile-tRNA(Ile) + 59 Leu-tRNA(Leu) + 8 Met-tRNA(Met) + 8 Cys-tRNA(Cys) + 7 His-tRNA(His) + 29 Tyr-tRNA(Tyr) + 21 Ala-tRNA(Ala) + 32 Asn-tRNA(Asn) + 13 Gln-tRNA(Gln) + 29 Gly-tRNA(Gly) + 32 Lys-tRNA(Lys) + 22 Phe-tRNA(Phe) + 17 Pro-tRNA(Pro) + 46 Ser-tRNA(Ser) + 25 Thr-tRNA(Thr) + 37 Asp-tRNA(Asp) + 33 s_0428 + 36 s_0748 → 2102 H+ + 1051 ADP + 2102 phosphate + 1051 GDP + 36 tRNA(Val), cytoplasmic + 35 tRNA(Ile), cytoplasmic + 59 tRNA(Leu), cytoplasmic + 8 tRNA(Met), cytoplasmic + 8 tRNA(Cys), cytoplasmic + 7 tRNA(His), cytoplasmic + 29 tRNA(Tyr), cytoplasmic + 21 tRNA(Ala), cytoplasmic + 32 tRNA(Asn), cytoplasmic + 13 tRNA(Gln), cytoplasmic + 29 tRNA(Gly), cytoplasmic + 32 tRNA(Lys), cytoplasmic + 22 tRNA(Phe), cytoplasmic + 17 tRNA(Pro), cytoplasmic + 46 tRNA(Ser), cytoplasmic + 25 tRNA(Thr), cytoplasmic + 37 tRNA(Asp), cytoplasmic + KLMA 20665 peptide + 33 s_1583 + 36 s_1591  (cytoplasm)

15024. r_KLMA_20672_peptide_translation
   1009 ATP + 2018 H2O + 1009 GTP + 48 Val-tRNA(Val) + 32 Ile-tRNA(Ile) + 38 Leu-tRNA(Leu) + 7 Trp-tRNA(Trp) + 9 Met-tRNA(Met) + 8 Cys-tRNA(Cys) + 8 His-tRNA(His) + 18 Tyr-tRNA(Tyr) + 40 Ala-tRNA(Ala) + 25 Asn-tRNA(Asn) + 21 Gln-tRNA(Gln) + 46 Gly-tRNA(Gly) + 34 Lys-tRNA(Lys) + 23 Phe-tRNA(Phe) + 23 Pro-tRNA(Pro) + 31 Ser-tRNA(Ser) + 30 Thr-tRNA(Thr) + 25 Asp-tRNA(Asp) + 8 s_0428 + 30 s_0748 → 2018 H+ + 1009 ADP + 2018 phosphate + 1009 GDP + 48 tRNA(Val), cytoplasmic + 32 tRNA(Ile), cytoplasmic + 38 tRNA(Leu), cytoplasmic + 7 tRNA(Trp), cytoplasmic + 9 tRNA(Met), cytoplasmic + 8 tRNA(Cys), cytoplasmic + 8 tRNA(His), cytoplasmic + 18 tRNA(Tyr), cytoplasmic + 40 tRNA(Ala), cytoplasmic + 25 tRNA(Asn), cytoplasmic + 21 tRNA(Gln), cytoplasmic + 46 tRNA(Gly), cytoplasmic + 34 tRNA(Lys), cytoplasmic + 23 tRNA(Phe), cytoplasmic + 23 tRNA(Pro), cytoplasmic + 31 tRNA(Ser), cytoplasmic + 30 tRNA(Thr), cytoplasmic + 25 tRNA(Asp), cytoplasmic + KLMA 20672 peptide + 8 s_1583 + 30 s_1591  (cytoplasm)

15025. r_KLMA_20673_peptide_translation
   1005 ATP + 2010 H2O + 1005 GTP + 35 Val-tRNA(Val) + 36 Ile-tRNA(Ile) + 37 Leu-tRNA(Leu) + 6 Trp-tRNA(Trp) + 7 Met-tRNA(Met) + 6 Cys-tRNA(Cys) + 7 His-tRNA(His) + 19 Tyr-tRNA(Tyr) + 47 Ala-tRNA(Ala) + 25 Asn-tRNA(Asn) + 21 Gln-tRNA(Gln) + 38 Gly-tRNA(Gly) + 33 Lys-tRNA(Lys) + 28 Phe-tRNA(Phe) + 25 Pro-tRNA(Pro) + 44 Ser-tRNA(Ser) + 23 Thr-tRNA(Thr) + 24 Asp-tRNA(Asp) + 9 s_0428 + 32 s_0748 → 2010 H+ + 1005 ADP + 2010 phosphate + 1005 GDP + 35 tRNA(Val), cytoplasmic + 36 tRNA(Ile), cytoplasmic + 37 tRNA(Leu), cytoplasmic + 6 tRNA(Trp), cytoplasmic + 7 tRNA(Met), cytoplasmic + 6 tRNA(Cys), cytoplasmic + 7 tRNA(His), cytoplasmic + 19 tRNA(Tyr), cytoplasmic + 47 tRNA(Ala), cytoplasmic + 25 tRNA(Asn), cytoplasmic + 21 tRNA(Gln), cytoplasmic + 38 tRNA(Gly), cytoplasmic + 33 tRNA(Lys), cytoplasmic + 28 tRNA(Phe), cytoplasmic + 25 tRNA(Pro), cytoplasmic + 44 tRNA(Ser), cytoplasmic + 23 tRNA(Thr), cytoplasmic + 24 tRNA(Asp), cytoplasmic + KLMA 20673 peptide + 9 s_1583 + 32 s_1591  (cytoplasm)

15026. r_KLMA_20679_peptide_translation
   1685 ATP + 3370 H2O + 1685 GTP + 44 Val-tRNA(Val) + 56 Ile-tRNA(Ile) + 61 Leu-tRNA(Leu) + 7 Trp-tRNA(Trp) + 17 Met-tRNA(Met) + 4 Cys-tRNA(Cys) + 22 His-tRNA(His) + 22 Tyr-tRNA(Tyr) + 43 Ala-tRNA(Ala) + 46 Asn-tRNA(Asn) + 22 Gln-tRNA(Gln) + 38 Gly-tRNA(Gly) + 55 Lys-tRNA(Lys) + 23 Phe-tRNA(Phe) + 51 Pro-tRNA(Pro) + 91 Ser-tRNA(Ser) + 55 Thr-tRNA(Thr) + 83 Asp-tRNA(Asp) + 37 s_0428 + 65 s_0748 → 3370 H+ + 1685 ADP + 3370 phosphate + 1685 GDP + 44 tRNA(Val), cytoplasmic + 56 tRNA(Ile), cytoplasmic + 61 tRNA(Leu), cytoplasmic + 7 tRNA(Trp), cytoplasmic + 17 tRNA(Met), cytoplasmic + 4 tRNA(Cys), cytoplasmic + 22 tRNA(His), cytoplasmic + 22 tRNA(Tyr), cytoplasmic + 43 tRNA(Ala), cytoplasmic + 46 tRNA(Asn), cytoplasmic + 22 tRNA(Gln), cytoplasmic + 38 tRNA(Gly), cytoplasmic + 55 tRNA(Lys), cytoplasmic + 23 tRNA(Phe), cytoplasmic + 51 tRNA(Pro), cytoplasmic + 91 tRNA(Ser), cytoplasmic + 55 tRNA(Thr), cytoplasmic + 83 tRNA(Asp), cytoplasmic + KLMA 20679 peptide + 37 s_1583 + 65 s_1591  (cytoplasm)

15027. r_KLMA_20681_peptide_translation
   1259 ATP + 2518 H2O + 1259 GTP + 39 Val-tRNA(Val) + 55 Ile-tRNA(Ile) + 76 Leu-tRNA(Leu) + 3 Trp-tRNA(Trp) + 7 Met-tRNA(Met) + 13 Cys-tRNA(Cys) + 10 His-tRNA(His) + 14 Tyr-tRNA(Tyr) + 40 Ala-tRNA(Ala) + 26 Asn-tRNA(Asn) + 17 Gln-tRNA(Gln) + 49 Gly-tRNA(Gly) + 19 Lys-tRNA(Lys) + 43 Phe-tRNA(Phe) + 43 Pro-tRNA(Pro) + 62 Ser-tRNA(Ser) + 40 Thr-tRNA(Thr) + 28 Asp-tRNA(Asp) + 25 s_0428 + 20 s_0748 → 2518 H+ + 1259 ADP + 2518 phosphate + 1259 GDP + 39 tRNA(Val), cytoplasmic + 55 tRNA(Ile), cytoplasmic + 76 tRNA(Leu), cytoplasmic + 3 tRNA(Trp), cytoplasmic + 7 tRNA(Met), cytoplasmic + 13 tRNA(Cys), cytoplasmic + 10 tRNA(His), cytoplasmic + 14 tRNA(Tyr), cytoplasmic + 40 tRNA(Ala), cytoplasmic + 26 tRNA(Asn), cytoplasmic + 17 tRNA(Gln), cytoplasmic + 49 tRNA(Gly), cytoplasmic + 19 tRNA(Lys), cytoplasmic + 43 tRNA(Phe), cytoplasmic + 43 tRNA(Pro), cytoplasmic + 62 tRNA(Ser), cytoplasmic + 40 tRNA(Thr), cytoplasmic + 28 tRNA(Asp), cytoplasmic + KLMA 20681 peptide + 25 s_1583 + 20 s_1591  (cytoplasm)

15028. r_KLMA_20687_peptide_translation
   807 ATP + 1614 H2O + 807 GTP + 20 Val-tRNA(Val) + 35 Ile-tRNA(Ile) + 64 Leu-tRNA(Leu) + 9 Trp-tRNA(Trp) + 8 Met-tRNA(Met) + 7 Cys-tRNA(Cys) + 9 His-tRNA(His) + 24 Tyr-tRNA(Tyr) + 26 Ala-tRNA(Ala) + 20 Asn-tRNA(Asn) + 10 Gln-tRNA(Gln) + 17 Gly-tRNA(Gly) + 20 Lys-tRNA(Lys) + 41 Phe-tRNA(Phe) + 14 Pro-tRNA(Pro) + 22 Ser-tRNA(Ser) + 21 Thr-tRNA(Thr) + 12 Asp-tRNA(Asp) + 13 s_0428 + 11 s_0748 → 1614 H+ + 807 ADP + 1614 phosphate + 807 GDP + 20 tRNA(Val), cytoplasmic + 35 tRNA(Ile), cytoplasmic + 64 tRNA(Leu), cytoplasmic + 9 tRNA(Trp), cytoplasmic + 8 tRNA(Met), cytoplasmic + 7 tRNA(Cys), cytoplasmic + 9 tRNA(His), cytoplasmic + 24 tRNA(Tyr), cytoplasmic + 26 tRNA(Ala), cytoplasmic + 20 tRNA(Asn), cytoplasmic + 10 tRNA(Gln), cytoplasmic + 17 tRNA(Gly), cytoplasmic + 20 tRNA(Lys), cytoplasmic + 41 tRNA(Phe), cytoplasmic + 14 tRNA(Pro), cytoplasmic + 22 tRNA(Ser), cytoplasmic + 21 tRNA(Thr), cytoplasmic + 12 tRNA(Asp), cytoplasmic + KLMA 20687 peptide + 13 s_1583 + 11 s_1591  (cytoplasm)

15029. r_KLMA_20690_peptide_translation
   1187 ATP + 2374 H2O + 1187 GTP + 55 Val-tRNA(Val) + 37 Ile-tRNA(Ile) + 77 Leu-tRNA(Leu) + 5 Trp-tRNA(Trp) + 8 Met-tRNA(Met) + 8 Cys-tRNA(Cys) + 10 His-tRNA(His) + 19 Tyr-tRNA(Tyr) + 48 Ala-tRNA(Ala) + 39 Asn-tRNA(Asn) + 16 Gln-tRNA(Gln) + 43 Gly-tRNA(Gly) + 19 Lys-tRNA(Lys) + 26 Phe-tRNA(Phe) + 30 Pro-tRNA(Pro) + 59 Ser-tRNA(Ser) + 35 Thr-tRNA(Thr) + 29 Asp-tRNA(Asp) + 14 s_0428 + 16 s_0748 → 2374 H+ + 1187 ADP + 2374 phosphate + 1187 GDP + 55 tRNA(Val), cytoplasmic + 37 tRNA(Ile), cytoplasmic + 77 tRNA(Leu), cytoplasmic + 5 tRNA(Trp), cytoplasmic + 8 tRNA(Met), cytoplasmic + 8 tRNA(Cys), cytoplasmic + 10 tRNA(His), cytoplasmic + 19 tRNA(Tyr), cytoplasmic + 48 tRNA(Ala), cytoplasmic + 39 tRNA(Asn), cytoplasmic + 16 tRNA(Gln), cytoplasmic + 43 tRNA(Gly), cytoplasmic + 19 tRNA(Lys), cytoplasmic + 26 tRNA(Phe), cytoplasmic + 30 tRNA(Pro), cytoplasmic + 59 tRNA(Ser), cytoplasmic + 35 tRNA(Thr), cytoplasmic + 29 tRNA(Asp), cytoplasmic + KLMA 20690 peptide + 14 s_1583 + 16 s_1591  (cytoplasm)

15030. r_KLMA_20691_peptide_translation
   1361 ATP + 2722 H2O + 1361 GTP + 58 Val-tRNA(Val) + 43 Ile-tRNA(Ile) + 49 Leu-tRNA(Leu) + 2 Trp-tRNA(Trp) + 14 Met-tRNA(Met) + Cys-tRNA(Cys) + 8 His-tRNA(His) + 16 Tyr-tRNA(Tyr) + 67 Ala-tRNA(Ala) + 35 Asn-tRNA(Asn) + 23 Gln-tRNA(Gln) + 48 Gly-tRNA(Gly) + 56 Lys-tRNA(Lys) + 27 Phe-tRNA(Phe) + 17 Pro-tRNA(Pro) + 37 Ser-tRNA(Ser) + 43 Thr-tRNA(Thr) + 50 Asp-tRNA(Asp) + 23 s_0428 + 63 s_0748 → 2722 H+ + 1361 ADP + 2722 phosphate + 1361 GDP + 58 tRNA(Val), cytoplasmic + 43 tRNA(Ile), cytoplasmic + 49 tRNA(Leu), cytoplasmic + 2 tRNA(Trp), cytoplasmic + 14 tRNA(Met), cytoplasmic + tRNA(Cys), cytoplasmic + 8 tRNA(His), cytoplasmic + 16 tRNA(Tyr), cytoplasmic + 67 tRNA(Ala), cytoplasmic + 35 tRNA(Asn), cytoplasmic + 23 tRNA(Gln), cytoplasmic + 48 tRNA(Gly), cytoplasmic + 56 tRNA(Lys), cytoplasmic + 27 tRNA(Phe), cytoplasmic + 17 tRNA(Pro), cytoplasmic + 37 tRNA(Ser), cytoplasmic + 43 tRNA(Thr), cytoplasmic + 50 tRNA(Asp), cytoplasmic + KLMA 20691 peptide + 23 s_1583 + 63 s_1591  (cytoplasm)

15031. r_KLMA_20722_peptide_translation
   885 ATP + 1770 H2O + 885 GTP + 28 Val-tRNA(Val) + 31 Ile-tRNA(Ile) + 54 Leu-tRNA(Leu) + 3 Trp-tRNA(Trp) + 11 Met-tRNA(Met) + 6 Cys-tRNA(Cys) + 13 His-tRNA(His) + 20 Tyr-tRNA(Tyr) + 28 Ala-tRNA(Ala) + 15 Asn-tRNA(Asn) + 16 Gln-tRNA(Gln) + 16 Gly-tRNA(Gly) + 39 Lys-tRNA(Lys) + 24 Phe-tRNA(Phe) + 15 Pro-tRNA(Pro) + 24 Ser-tRNA(Ser) + 20 Thr-tRNA(Thr) + 25 Asp-tRNA(Asp) + 15 s_0428 + 39 s_0748 → 1770 H+ + 885 ADP + 1770 phosphate + 885 GDP + 28 tRNA(Val), cytoplasmic + 31 tRNA(Ile), cytoplasmic + 54 tRNA(Leu), cytoplasmic + 3 tRNA(Trp), cytoplasmic + 11 tRNA(Met), cytoplasmic + 6 tRNA(Cys), cytoplasmic + 13 tRNA(His), cytoplasmic + 20 tRNA(Tyr), cytoplasmic + 28 tRNA(Ala), cytoplasmic + 15 tRNA(Asn), cytoplasmic + 16 tRNA(Gln), cytoplasmic + 16 tRNA(Gly), cytoplasmic + 39 tRNA(Lys), cytoplasmic + 24 tRNA(Phe), cytoplasmic + 15 tRNA(Pro), cytoplasmic + 24 tRNA(Ser), cytoplasmic + 20 tRNA(Thr), cytoplasmic + 25 tRNA(Asp), cytoplasmic + KLMA 20722 peptide + 15 s_1583 + 39 s_1591  (cytoplasm)

15032. r_KLMA_20731_peptide_translation
   395 ATP + 790 H2O + 395 GTP + 10 Val-tRNA(Val) + 8 Ile-tRNA(Ile) + 13 Leu-tRNA(Leu) + 10 Met-tRNA(Met) + 5 Cys-tRNA(Cys) + His-tRNA(His) + 8 Tyr-tRNA(Tyr) + 20 Ala-tRNA(Ala) + 9 Asn-tRNA(Asn) + 10 Gln-tRNA(Gln) + 23 Gly-tRNA(Gly) + 12 Lys-tRNA(Lys) + 11 Phe-tRNA(Phe) + 13 Pro-tRNA(Pro) + 12 Ser-tRNA(Ser) + 9 Thr-tRNA(Thr) + 10 Asp-tRNA(Asp) + 5 s_0428 + 8 s_0748 → 790 H+ + 395 ADP + 790 phosphate + 395 GDP + 10 tRNA(Val), cytoplasmic + 8 tRNA(Ile), cytoplasmic + 13 tRNA(Leu), cytoplasmic + 10 tRNA(Met), cytoplasmic + 5 tRNA(Cys), cytoplasmic + tRNA(His), cytoplasmic + 8 tRNA(Tyr), cytoplasmic + 20 tRNA(Ala), cytoplasmic + 9 tRNA(Asn), cytoplasmic + 10 tRNA(Gln), cytoplasmic + 23 tRNA(Gly), cytoplasmic + 12 tRNA(Lys), cytoplasmic + 11 tRNA(Phe), cytoplasmic + 13 tRNA(Pro), cytoplasmic + 12 tRNA(Ser), cytoplasmic + 9 tRNA(Thr), cytoplasmic + 10 tRNA(Asp), cytoplasmic + KLMA 20731 peptide + 5 s_1583 + 8 s_1591  (cytoplasm)

15033. r_KLMA_20734_peptide_translation
   2071 ATP + 4142 H2O + 2071 GTP + 58 Val-tRNA(Val) + 71 Ile-tRNA(Ile) + 120 Leu-tRNA(Leu) + 6 Trp-tRNA(Trp) + 14 Met-tRNA(Met) + 6 Cys-tRNA(Cys) + 19 His-tRNA(His) + 46 Tyr-tRNA(Tyr) + 45 Ala-tRNA(Ala) + 72 Asn-tRNA(Asn) + 40 Gln-tRNA(Gln) + 55 Gly-tRNA(Gly) + 83 Lys-tRNA(Lys) + 56 Phe-tRNA(Phe) + 35 Pro-tRNA(Pro) + 97 Ser-tRNA(Ser) + 55 Thr-tRNA(Thr) + 65 Asp-tRNA(Asp) + 29 s_0428 + 63 s_0748 → 4142 H+ + 2071 ADP + 4142 phosphate + 2071 GDP + 58 tRNA(Val), cytoplasmic + 71 tRNA(Ile), cytoplasmic + 120 tRNA(Leu), cytoplasmic + 6 tRNA(Trp), cytoplasmic + 14 tRNA(Met), cytoplasmic + 6 tRNA(Cys), cytoplasmic + 19 tRNA(His), cytoplasmic + 46 tRNA(Tyr), cytoplasmic + 45 tRNA(Ala), cytoplasmic + 72 tRNA(Asn), cytoplasmic + 40 tRNA(Gln), cytoplasmic + 55 tRNA(Gly), cytoplasmic + 83 tRNA(Lys), cytoplasmic + 56 tRNA(Phe), cytoplasmic + 35 tRNA(Pro), cytoplasmic + 97 tRNA(Ser), cytoplasmic + 55 tRNA(Thr), cytoplasmic + 65 tRNA(Asp), cytoplasmic + KLMA 20734 peptide + 29 s_1583 + 63 s_1591  (cytoplasm)

15034. r_KLMA_20751_peptide_translation
   1037 ATP + 2074 H2O + 1037 GTP + 38 Val-tRNA(Val) + 21 Ile-tRNA(Ile) + 46 Leu-tRNA(Leu) + 8 Trp-tRNA(Trp) + 14 Met-tRNA(Met) + 7 Cys-tRNA(Cys) + 18 His-tRNA(His) + 18 Tyr-tRNA(Tyr) + 17 Ala-tRNA(Ala) + 35 Asn-tRNA(Asn) + 22 Gln-tRNA(Gln) + 33 Gly-tRNA(Gly) + 33 Lys-tRNA(Lys) + 28 Phe-tRNA(Phe) + 29 Pro-tRNA(Pro) + 40 Ser-tRNA(Ser) + 29 Thr-tRNA(Thr) + 25 Asp-tRNA(Asp) + 25 s_0428 + 32 s_0748 → 2074 H+ + 1037 ADP + 2074 phosphate + 1037 GDP + 38 tRNA(Val), cytoplasmic + 21 tRNA(Ile), cytoplasmic + 46 tRNA(Leu), cytoplasmic + 8 tRNA(Trp), cytoplasmic + 14 tRNA(Met), cytoplasmic + 7 tRNA(Cys), cytoplasmic + 18 tRNA(His), cytoplasmic + 18 tRNA(Tyr), cytoplasmic + 17 tRNA(Ala), cytoplasmic + 35 tRNA(Asn), cytoplasmic + 22 tRNA(Gln), cytoplasmic + 33 tRNA(Gly), cytoplasmic + 33 tRNA(Lys), cytoplasmic + 28 tRNA(Phe), cytoplasmic + 29 tRNA(Pro), cytoplasmic + 40 tRNA(Ser), cytoplasmic + 29 tRNA(Thr), cytoplasmic + 25 tRNA(Asp), cytoplasmic + KLMA 20751 peptide + 25 s_1583 + 32 s_1591  (cytoplasm)

15035. r_KLMA_20752_peptide_translation
   643 ATP + 1286 H2O + 643 GTP + 29 Val-tRNA(Val) + 16 Ile-tRNA(Ile) + 31 Leu-tRNA(Leu) + 3 Trp-tRNA(Trp) + 9 Met-tRNA(Met) + 16 Cys-tRNA(Cys) + 6 His-tRNA(His) + 10 Tyr-tRNA(Tyr) + 21 Ala-tRNA(Ala) + 14 Asn-tRNA(Asn) + 10 Gln-tRNA(Gln) + 18 Gly-tRNA(Gly) + 19 Lys-tRNA(Lys) + 4 Phe-tRNA(Phe) + 9 Pro-tRNA(Pro) + 22 Ser-tRNA(Ser) + 17 Thr-tRNA(Thr) + 22 Asp-tRNA(Asp) + 24 s_0428 + 21 s_0748 → 1286 H+ + 643 ADP + 1286 phosphate + 643 GDP + 29 tRNA(Val), cytoplasmic + 16 tRNA(Ile), cytoplasmic + 31 tRNA(Leu), cytoplasmic + 3 tRNA(Trp), cytoplasmic + 9 tRNA(Met), cytoplasmic + 16 tRNA(Cys), cytoplasmic + 6 tRNA(His), cytoplasmic + 10 tRNA(Tyr), cytoplasmic + 21 tRNA(Ala), cytoplasmic + 14 tRNA(Asn), cytoplasmic + 10 tRNA(Gln), cytoplasmic + 18 tRNA(Gly), cytoplasmic + 19 tRNA(Lys), cytoplasmic + 4 tRNA(Phe), cytoplasmic + 9 tRNA(Pro), cytoplasmic + 22 tRNA(Ser), cytoplasmic + 17 tRNA(Thr), cytoplasmic + 22 tRNA(Asp), cytoplasmic + KLMA 20752 peptide + 24 s_1583 + 21 s_1591  (cytoplasm)

15036. r_KLMA_20753_peptide_translation
   529 ATP + 1058 H2O + 529 GTP + 15 Val-tRNA(Val) + 18 Ile-tRNA(Ile) + 27 Leu-tRNA(Leu) + 2 Trp-tRNA(Trp) + 5 Met-tRNA(Met) + 5 Cys-tRNA(Cys) + 5 His-tRNA(His) + 6 Tyr-tRNA(Tyr) + 12 Ala-tRNA(Ala) + 13 Asn-tRNA(Asn) + 11 Gln-tRNA(Gln) + 18 Gly-tRNA(Gly) + 20 Lys-tRNA(Lys) + 14 Phe-tRNA(Phe) + 21 Pro-tRNA(Pro) + 18 Ser-tRNA(Ser) + 14 Thr-tRNA(Thr) + 15 Asp-tRNA(Asp) + 8 s_0428 + 17 s_0748 → 1058 H+ + 529 ADP + 1058 phosphate + 529 GDP + 15 tRNA(Val), cytoplasmic + 18 tRNA(Ile), cytoplasmic + 27 tRNA(Leu), cytoplasmic + 2 tRNA(Trp), cytoplasmic + 5 tRNA(Met), cytoplasmic + 5 tRNA(Cys), cytoplasmic + 5 tRNA(His), cytoplasmic + 6 tRNA(Tyr), cytoplasmic + 12 tRNA(Ala), cytoplasmic + 13 tRNA(Asn), cytoplasmic + 11 tRNA(Gln), cytoplasmic + 18 tRNA(Gly), cytoplasmic + 20 tRNA(Lys), cytoplasmic + 14 tRNA(Phe), cytoplasmic + 21 tRNA(Pro), cytoplasmic + 18 tRNA(Ser), cytoplasmic + 14 tRNA(Thr), cytoplasmic + 15 tRNA(Asp), cytoplasmic + KLMA 20753 peptide + 8 s_1583 + 17 s_1591  (cytoplasm)

15037. r_KLMA_20766_peptide_translation
   989 ATP + 1978 H2O + 989 GTP + 33 Val-tRNA(Val) + 35 Ile-tRNA(Ile) + 48 Leu-tRNA(Leu) + 19 Trp-tRNA(Trp) + 15 Met-tRNA(Met) + 12 Cys-tRNA(Cys) + 11 His-tRNA(His) + 14 Tyr-tRNA(Tyr) + 49 Ala-tRNA(Ala) + 17 Asn-tRNA(Asn) + 7 Gln-tRNA(Gln) + 55 Gly-tRNA(Gly) + 16 Lys-tRNA(Lys) + 24 Phe-tRNA(Phe) + 23 Pro-tRNA(Pro) + 31 Ser-tRNA(Ser) + 38 Thr-tRNA(Thr) + 18 Asp-tRNA(Asp) + 13 s_0428 + 16 s_0748 → 1978 H+ + 989 ADP + 1978 phosphate + 989 GDP + 33 tRNA(Val), cytoplasmic + 35 tRNA(Ile), cytoplasmic + 48 tRNA(Leu), cytoplasmic + 19 tRNA(Trp), cytoplasmic + 15 tRNA(Met), cytoplasmic + 12 tRNA(Cys), cytoplasmic + 11 tRNA(His), cytoplasmic + 14 tRNA(Tyr), cytoplasmic + 49 tRNA(Ala), cytoplasmic + 17 tRNA(Asn), cytoplasmic + 7 tRNA(Gln), cytoplasmic + 55 tRNA(Gly), cytoplasmic + 16 tRNA(Lys), cytoplasmic + 24 tRNA(Phe), cytoplasmic + 23 tRNA(Pro), cytoplasmic + 31 tRNA(Ser), cytoplasmic + 38 tRNA(Thr), cytoplasmic + 18 tRNA(Asp), cytoplasmic + KLMA 20766 peptide + 13 s_1583 + 16 s_1591  (cytoplasm)

15038. r_KLMA_20768_peptide_translation
   313 ATP + 626 H2O + 313 GTP + 15 Val-tRNA(Val) + 12 Ile-tRNA(Ile) + 12 Leu-tRNA(Leu) + Trp-tRNA(Trp) + 5 Met-tRNA(Met) + 5 Cys-tRNA(Cys) + 5 His-tRNA(His) + 7 Tyr-tRNA(Tyr) + 8 Ala-tRNA(Ala) + 4 Asn-tRNA(Asn) + 5 Gln-tRNA(Gln) + 15 Gly-tRNA(Gly) + 15 Lys-tRNA(Lys) + 4 Phe-tRNA(Phe) + Pro-tRNA(Pro) + 9 Ser-tRNA(Ser) + 6 Thr-tRNA(Thr) + 9 Asp-tRNA(Asp) + 6 s_0428 + 12 s_0748 → 626 H+ + 313 ADP + 626 phosphate + 313 GDP + 15 tRNA(Val), cytoplasmic + 12 tRNA(Ile), cytoplasmic + 12 tRNA(Leu), cytoplasmic + tRNA(Trp), cytoplasmic + 5 tRNA(Met), cytoplasmic + 5 tRNA(Cys), cytoplasmic + 5 tRNA(His), cytoplasmic + 7 tRNA(Tyr), cytoplasmic + 8 tRNA(Ala), cytoplasmic + 4 tRNA(Asn), cytoplasmic + 5 tRNA(Gln), cytoplasmic + 15 tRNA(Gly), cytoplasmic + 15 tRNA(Lys), cytoplasmic + 4 tRNA(Phe), cytoplasmic + tRNA(Pro), cytoplasmic + 9 tRNA(Ser), cytoplasmic + 6 tRNA(Thr), cytoplasmic + 9 tRNA(Asp), cytoplasmic + KLMA 20768 peptide + 6 s_1583 + 12 s_1591  (cytoplasm)